L-aspartate degradation I in an organism or community that the file does not name
Subsystem of SRR22360819_bin.13 (ParkinsonLab/Chicken_microbiome), a genome-scale metabolic model of an organism or community that the file does not name. It holds 7 reactions and 2 genes.

- 2-Oxoglutarate + L-Aspartate <-> L-Glutamate + Oxaloacetate in the cytosol. L-Aspartate:2-oxoglutarate aminotransferase (EC 2.6.1.1), encoded by k141_131789_1378_2529 or k141_174212_25976_24801.
- 2-Oxoglutarate + L-Phenylalanine <-> L-Glutamate + Phenylpyruvate in the cytosol. L-Phenylalanine:2-oxoglutarate aminotransferase (EC 2.6.1.1, 2.6.1.57, 2.6.1.27), encoded by k141_131789_1378_2529 or k141_174212_25976_24801.
- 2-Oxoglutarate + L-Tyrosine <-> L-Glutamate + p-hydroxyphenylpyruvate in the cytosol. L-Tyrosine:2-oxoglutarate aminotransferase (EC 2.6.1.1), encoded by k141_131789_1378_2529 or k141_174212_25976_24801.
- 2-Oxoglutarate + L-Cysteine <-> L-Glutamate + Mercaptopyruvate in the cytosol. L-Cysteine:2-oxoglutarate aminotransferase (EC 2.6.1.1), encoded by k141_131789_1378_2529 or k141_174212_25976_24801.
- 2-Oxoglutarate + L-Cysteate <-> L-Glutamate + 3-Sulfopyruvate in the cytosol. L-Cysteate:2-oxoglutarate aminotransferase (EC 2.6.1.1), encoded by k141_131789_1378_2529 or k141_174212_25976_24801.
- 2-Oxoglutarate + 3-Sulfinoalanine <-> L-Glutamate + 3-Sulfinopyruvate in the cytosol. 3-Sulfino-L-alanine:2-oxoglutarate aminotransferase (EC 2.6.1.1), encoded by k141_131789_1378_2529 or k141_174212_25976_24801.
- 2-Oxoglutarate + (2S,4R)-2-amino-4-hydroxypentanedioate <-> L-Glutamate + (2R)-2-hydroxy-4-oxopentanedioate in the cytosol. L-erythro-4-Hydroxyglutamate:2-oxoglutarate aminotransferase (EC 2.6.1.1), encoded by k141_131789_1378_2529 or k141_174212_25976_24801.